# Atrazine degradation - Burkholderia mallei FMH 23344
KEGG pathway bmaf00791
Organism: Burkholderia mallei FMH 23344 (Prokaryotes > Bacteria > Betaproteobacteria > Burkholderia)
Derived from the reference map by orthology, which does not show that the pathway is active here.
Class: Metabolism > Xenobiotics biodegradation and metabolism

## Reactions
  Urea => CO2. Urea + H2O <=> CO2 + 2 Ammonia (R00131, EC 3.5.1.5). Catalysed by urease subunit alpha: ureC (DM51_1834); urease subunit beta: ureB (DM51_1833); urease subunit gamma: ureA (DM51_1832).
  Urea => Urea-1-carboxylate. ATP + Urea + HCO3- <=> ADP + Orthophosphate + Urea-1-carboxylate (R00774, EC 6.3.4.6). Catalysed by urea/guanidine carboxylase: DM51_3574.
  Urea => HCO3-. Urea + 2 H2O <=> HCO3- + 2 Ammonia (R13420, EC 3.5.1.5). Catalysed by urease subunit alpha: ureC; urease subunit beta: ureB; urease subunit gamma: ureA.
  Biuret => Urea-1-carboxylate. Biuret + H2O <=> Urea-1-carboxylate + Ammonia (R05563, EC 3.5.1.84). Catalysed by biuret amidohydrolase: DM51_3932.
  ATP + Guanidine + HCO3- <=> ADP + Orthophosphate + Carboxyguanidine (R13626, EC 6.3.4.26). Catalysed by urea/guanidine carboxylase: DM51_3574.
